Pathway: Microbial metabolism in diverse environments - Paeniglutamicibacter sp. Y32M11 (part 2 of 3)
KEGG pathway paey01120
Organism: Paeniglutamicibacter sp. Y32M11 (Prokaryotes > Bacteria > Actinomycetota > Paeniglutamicibacter)
The steps and any description are KEGG's general ones. This genome's genes are matched to them by orthology.

Further reactions
* D-Glycerate <=> 2-Phospho-D-glycerate. D-Glycerate + ATP <=> 2-Phospho-D-glycerate + ADP (R08572, EC 2.7.1.165). Catalysed by glycerate 2-kinase: KUF55_16480, KUF55_17025, KUF55_17695, KUF55_18380.
* 2-Phospho-D-glycerate <=> Phosphoenolpyruvate. 2-Phospho-D-glycerate <=> Phosphoenolpyruvate + H2O (R00658, EC 4.2.1.11). Catalysed by enolase 1/2/3: eno (KUF55_03730).
* Acetate <=> Acetyl phosphate. ATP + Acetate <=> ADP + Acetyl phosphate (R00315, EC 2.7.2.1). Catalysed by acetate kinase: KUF55_05070.
* Acetate <=> Acetyl-CoA. ATP + Acetate + CoA <=> AMP + Diphosphate + Acetyl-CoA (R00235, EC 6.2.1.1). Catalysed by acetyl-CoA synthetase: KUF55_00820, acs (KUF55_01085), acs (KUF55_13380).
* Formate + Tetrahydrofolate <=> 10-Formyltetrahydrofolate. Tetrahydrofolate + Formate + ATP <=> ADP + Orthophosphate + 10-Formyltetrahydrofolate (R00943, EC 6.3.4.3). Catalysed by formate--tetrahydrofolate ligase: KUF55_18520.
* 10-Formyltetrahydrofolate <=> 5,10-Methenyltetrahydrofolate. 5,10-Methenyltetrahydrofolate + H2O <=> 10-Formyltetrahydrofolate + H+ (R01655, EC 3.5.4.9). Catalysed by methylenetetrahydrofolate dehydrogenase (NADP+) / methenyltetrahydrofolate cyclohydrolase: KUF55_03520.
* 5,10-Methenyltetrahydrofolate <=> 5,10-Methylenetetrahydrofolate. 5,10-Methylenetetrahydrofolate + NADP+ <=> 5,10-Methenyltetrahydrofolate + NADPH (R01220, EC 1.5.1.5). Catalysed by methylenetetrahydrofolate dehydrogenase (NADP+) / methenyltetrahydrofolate cyclohydrolase: KUF55_03520.
* 5,10-Methylenetetrahydrofolate <=> 5-Methyltetrahydrofolate. 5-Methyltetrahydrofolate + NAD+ <=> 5,10-Methylenetetrahydrofolate + NADH + H+ (R07168, EC 1.5.1.54). Catalysed by methylenetetrahydrofolate reductase (NADH): KUF55_03460.
* (2R)-3-Sulfolactate <=> 3-Sulfopyruvate. (2R)-3-Sulfolactate + NAD+ <=> 3-Sulfopyruvate + NADH + H+ (R07136, EC 1.1.1.37). Catalysed by malate dehydrogenase: KUF55_13645.
* D-Galactonate <=> 2-Dehydro-3-deoxy-D-galactonate. D-Galactonate <=> 2-Dehydro-3-deoxy-D-galactonate + H2O (R03033, EC 4.2.1.6). Catalysed by galactonate dehydratase: dgoD (KUF55_01690).
* L-Aspartate <=> 4-Phospho-L-aspartate. ATP + L-Aspartate <=> ADP + 4-Phospho-L-aspartate (R00480, EC 2.7.2.4). Catalysed by aspartate kinase: KUF55_01280.
* 4-Phospho-L-aspartate <=> L-Aspartate 4-semialdehyde. L-Aspartate 4-semialdehyde + Orthophosphate + NADP+ <=> 4-Phospho-L-aspartate + NADPH + H+ (R02291, EC 1.2.1.11). Catalysed by aspartate-semialdehyde dehydrogenase: asd (KUF55_12550).
* 2-Hydroxy-5-carboxymethylmuconate semialdehyde <=> 5-Carboxymethyl-2-hydroxymuconate. 2-Hydroxy-5-carboxymethylmuconate semialdehyde + NAD+ + H2O <=> 5-Carboxymethyl-2-hydroxymuconate + NADH + H+ (R04418, EC 1.2.1.60). Catalysed by 5-carboxymethyl-2-hydroxymuconic-semialdehyde dehydrogenase: hpaE (KUF55_11020).
* 3-Oxopropanoate <=> Acetyl-CoA. 3-Oxopropanoate + CoA + NAD+ <=> Acetyl-CoA + CO2 + NADH + H+ (R00705, EC 1.2.1.18, 1.2.1.27). Catalysed by malonate-semialdehyde dehydrogenase (acetylating) / methylmalonate-semialdehyde dehydrogenase: KUF55_00785, KUF55_02665, KUF55_13900.
* 3-Oxopropanoate <=> Acetyl-CoA. 3-Oxopropanoate + CoA + NADP+ <=> Acetyl-CoA + CO2 + NADPH + H+ (R00706, EC 1.2.1.18). Catalysed by malonate-semialdehyde dehydrogenase (acetylating) / methylmalonate-semialdehyde dehydrogenase: KUF55_00785, KUF55_02665, KUF55_13900.
* D-Fructose 6-phosphate <=> D-Fructose 1,6-bisphosphate. ATP + D-Fructose 6-phosphate <=> ADP + D-Fructose 1,6-bisphosphate (R00756, EC 2.7.1.11). Catalysed by ATP-dependent phosphofructokinase / diphosphate-dependent phosphofructokinase: KUF55_12470.
* Acetaldehyde <=> Acetate. Acetaldehyde + NAD+ + H2O <=> Acetate + NADH + H+ (R00710, EC 1.2.1.3). Catalysed by aldehyde dehydrogenase (NAD+): KUF55_00250, KUF55_16575.
* Acetaldehyde <=> Acetate. Acetaldehyde + NADP+ + H2O <=> Acetate + NADPH + H+ (R00711, EC 1.2.1.-). Catalysed by aldehyde dehydrogenase: KUF55_17470.
* Glycolate <=> Glyoxylate. Glycolate + Oxygen <=> Glyoxylate + Hydrogen peroxide (R00475, EC 1.1.3.15). Catalysed by glycolate dehydrogenase FAD-linked subunit: KUF55_02290.
* Glycolate <=> Glyoxylate. Glycolate + Acceptor <=> Glyoxylate + Reduced acceptor (R00476, EC 1.1.99.14). Catalysed by glycolate dehydrogenase FAD-linked subunit: KUF55_02290.
* Glycolate <=> Glyoxylate. Glycolate + NAD+ <=> Glyoxylate + NADH + H+ (R00717, EC 1.1.1.26). Catalysed by glyoxylate reductase: KUF55_18375.
* Succinate + 2-Hydroxy-2,4-pentadienoate <=> 2-Hydroxy-6-oxonona-2,4-diene-1,9-dioate. 2-Hydroxy-2,4-pentadienoate + Succinate <=> 2-Hydroxy-6-oxonona-2,4-diene-1,9-dioate + H2O (R02603, EC 3.7.1.14). Catalysed by 2-hydroxy-6-oxonona-2,4-dienedioate hydrolase: KUF55_16775.
* Succinate <=> Succinyl-CoA. Succinyl-CoA + Acetate <=> Acetyl-CoA + Succinate (R10343, EC 2.8.3.18). Catalysed by succinyl-CoA:acetate CoA-transferase: KUF55_02430.
* (S)-Malate <=> Glyoxylate. (S)-Malate + CoA <=> Acetyl-CoA + H2O + Glyoxylate (R00472, EC 2.3.3.9). Catalysed by malate synthase: aceB (KUF55_01415), aceB (KUF55_18055).
* Pyruvate <=> Phosphoenolpyruvate. ATP + Pyruvate <=> ADP + Phosphoenolpyruvate (R00200, EC 2.7.1.40). Catalysed by pyruvate kinase: pyk (KUF55_07300).
* Pyruvate <=> Acetyl-CoA. Pyruvate + CoA + NAD+ <=> Acetyl-CoA + CO2 + NADH + H+ (R00209, EC 1.2.1.104). Catalysed by pyruvate dehydrogenase E1 component: aceE (KUF55_09960); dihydrolipoyl dehydrogenase: lpdA (KUF55_06750); pyruvate dehydrogenase E2 component (dihydrolipoyllysine-residue acetyltransferase): sucB (KUF55_06745).
* Pyruvate + Succinate semialdehyde <=> 2,4-Dihydroxyhept-2-enedioate. Succinate semialdehyde + Pyruvate <=> 2,4-Dihydroxyhept-2-enedioate (R01647, EC 4.1.2.52). Catalysed by 4-hydroxy-2-oxoheptanedioate aldolase: KUF55_03355, KUF55_16760, KUF55_16800.
* Succinate semialdehyde <=> Succinate. Succinate semialdehyde + NAD+ + H2O <=> Succinate + NADH + H+ (R00713, EC 1.2.1.16). Catalysed by succinate-semialdehyde dehydrogenase / glutarate-semialdehyde dehydrogenase: KUF55_03950, KUF55_14310.
* Succinate semialdehyde <=> Succinate. Succinate semialdehyde + NADP+ + H2O <=> Succinate + NADPH + H+ (R00714, EC 1.2.1.16, 1.2.1.79). Catalysed by succinate-semialdehyde dehydrogenase / glutarate-semialdehyde dehydrogenase: KUF55_03950, KUF55_14310.
* (S)-3-Hydroxybutanoyl-CoA <=> Acetoacetyl-CoA. (S)-3-Hydroxybutanoyl-CoA + NADP+ <=> Acetoacetyl-CoA + NADPH + H+ (R01976, EC 1.1.1.157). Catalysed by 3-hydroxybutyryl-CoA dehydrogenase: KUF55_03050, KUF55_13130.
* 4-Methylcatechol <=> 3-Methyl-cis,cis-hexadienedioate. 4-Methylcatechol + Oxygen <=> 3-Methyl-cis,cis-hexadienedioate (R05299, EC 1.13.11.1). Catalysed by catechol 1,2-dioxygenase: catA.
* Oxaloacetate <=> Phosphoenolpyruvate. GTP + Oxaloacetate <=> GDP + Phosphoenolpyruvate + CO2 (R00431, EC 4.1.1.32). Catalysed by phosphoenolpyruvate carboxykinase (GTP): KUF55_01990, KUF55_05100.
* Oxaloacetate <=> Phosphoenolpyruvate. ITP + Oxaloacetate <=> IDP + Phosphoenolpyruvate + CO2 (R00726, EC 4.1.1.32). Catalysed by phosphoenolpyruvate carboxykinase (GTP): KUF55_01990, KUF55_05100.
* L-Glutamate <=> L-Glutamine. 2 L-Glutamate + NADP+ <=> L-Glutamine + 2-Oxoglutarate + NADPH + H+ (R00114, EC 1.4.1.13). Catalysed by glutamate synthase (NADPH) large chain: gltB; glutamate synthase (NADPH) small chain: KUF55_07295.
* L-Glutamate <=> 2-Oxoglutarate. L-Glutamate + NAD+ + H2O <=> 2-Oxoglutarate + Ammonia + NADH + H+ (R00243, EC 1.4.1.2). Catalysed by glutamate dehydrogenase: KUF55_06520.
* 2-Oxoglutarate <=> Succinyl-CoA. 2-Oxoglutarate + CoA + NAD+ <=> Succinyl-CoA + CO2 + NADH + H+ (R08549, EC 1.2.1.105). Catalysed by dihydrolipoyl dehydrogenase: lpdA; multifunctional 2-oxoglutarate metabolism enzyme: KUF55_11465.
* 4-Aminobutanoate <=> Succinate semialdehyde. 4-Aminobutanoate + 2-Oxoglutarate <=> Succinate semialdehyde + L-Glutamate (R01648, EC 2.6.1.19). Catalysed by 4-aminobutyrate aminotransferase / (S)-3-amino-2-methylpropionate transaminase / 5-aminovalerate transaminase: KUF55_03035, gabT.
* L-Glutamate <=> L-Glutamyl-tRNA(Glu). tRNA(Glu) + L-Glutamate + ATP <=> L-Glutamyl-tRNA(Glu) + Diphosphate + AMP (R05578, EC 6.1.1.17). Catalysed by glutamyl-tRNA synthetase: gluQRS (KUF55_01345), gltX (KUF55_10545).
* L-Glutamyl-tRNA(Glu) <=> (S)-4-Amino-5-oxopentanoate. L-Glutamyl-tRNA(Glu) + NADPH + H+ <=> (S)-4-Amino-5-oxopentanoate + tRNA(Glu) + NADP+ (R04109, EC 1.2.1.70). Catalysed by glutamyl-tRNA reductase: KUF55_11675.
* (S)-4-Amino-5-oxopentanoate <=> 5-Aminolevulinate. 5-Aminolevulinate <=> (S)-4-Amino-5-oxopentanoate (R02272, EC 5.4.3.8). Catalysed by glutamate-1-semialdehyde 2,1-aminomutase: hemL (KUF55_11635).
* 5-Aminolevulinate <=> Porphobilinogen. 2 5-Aminolevulinate <=> Porphobilinogen + 2 H2O (R00036, EC 4.2.1.24). Catalysed by porphobilinogen synthase: hemB (KUF55_11640).
* Porphobilinogen <=> Hydroxymethylbilane. 4 Porphobilinogen + H2O <=> Hydroxymethylbilane + 4 Ammonia (R00084, EC 2.5.1.61). Catalysed by hydroxymethylbilane synthase: hemC (KUF55_11650).
* Hydroxymethylbilane <=> Uroporphyrinogen III. Hydroxymethylbilane <=> Uroporphyrinogen III + H2O (R03165, EC 4.2.1.75). Catalysed by uroporphyrinogen-III synthase: KUF55_14530; uroporphyrinogen III methyltransferase / synthase: KUF55_11645.
* Uroporphyrinogen III <=> Precorrin 2. 2 S-Adenosyl-L-methionine + Uroporphyrinogen III <=> 2 S-Adenosyl-L-homocysteine + Precorrin 2 (R03194, EC 2.1.1.107). Catalysed by uroporphyrin-III C-methyltransferase / precorrin-2 dehydrogenase / sirohydrochlorin ferrochelatase: cobA (KUF55_07865); uroporphyrin-III C-methyltransferase: cobA (KUF55_14535); uroporphyrinogen III methyltransferase / synthase: KUF55_11645.
* Precorrin 2 <=> Sirohydrochlorin. Precorrin 2 + NAD+ <=> Sirohydrochlorin + NADH + H+ (R03947, EC 1.3.1.76). Catalysed by uroporphyrin-III C-methyltransferase / precorrin-2 dehydrogenase / sirohydrochlorin ferrochelatase: cobA.
* Isocitrate <=> Glyoxylate. Isocitrate <=> Succinate + Glyoxylate (R00479, EC 4.1.3.1). Catalysed by isocitrate/methylisocitrate lyase: aceA.
* 3-Phospho-D-glycerate <=> 3-Phosphonooxypyruvate. 3-Phospho-D-glycerate + NAD+ <=> 3-Phosphonooxypyruvate + NADH + H+ (R01513, EC 1.1.1.95). Catalysed by D-3-phosphoglycerate dehydrogenase / 2-oxoglutarate reductase: serA (KUF55_10620).
* D-Fructose 6-phosphate <=> D-Erythrose 4-phosphate. D-Fructose 6-phosphate + Orthophosphate <=> Acetyl phosphate + D-Erythrose 4-phosphate + H2O (R00761, EC 4.1.2.22). Catalysed by xylulose-5-phosphate/fructose-6-phosphate phosphoketolase: KUF55_05075.
* D-Fructose 6-phosphate <=> D-Fructose 1,6-bisphosphate. Diphosphate + D-Fructose 6-phosphate <=> Orthophosphate + D-Fructose 1,6-bisphosphate (R00764, EC 2.7.1.90). Catalysed by ATP-dependent phosphofructokinase / diphosphate-dependent phosphofructokinase: KUF55_12470.
* D-Ribose 5-phosphate <=> 5-Phospho-alpha-D-ribose 1-diphosphate. ATP + D-Ribose 5-phosphate <=> AMP + 5-Phospho-alpha-D-ribose 1-diphosphate (R01049, EC 2.7.6.1). Catalysed by ribose-phosphate pyrophosphokinase: KUF55_04085, KUF55_15405.
* L-Serine <=> O-Acetyl-L-serine. L-Serine + Acetyl-CoA <=> O-Acetyl-L-serine + CoA (R00586, EC 2.3.1.30). Catalysed by serine O-acetyltransferase: cysE (KUF55_09880).
* Hydrogen sulfide + O-Acetyl-L-serine <=> Acetate + L-Cysteine. O-Acetyl-L-serine + Hydrogen sulfide <=> L-Cysteine + Acetate (R00897, EC 2.5.1.47). Catalysed by cysteine synthase: cysK (KUF55_09875).
* L-Serine <=> 5,10-Methylenetetrahydromethanopterin. L-Serine + 5,6,7,8-Tetrahydromethanopterin <=> 5,10-Methylenetetrahydromethanopterin + Glycine + H2O (R09099, EC 2.1.2.1). Catalysed by glycine hydroxymethyltransferase: KUF55_02925, KUF55_03515, KUF55_14005.
* 2-Phospho-D-glycerate <=> 3-Phospho-D-glycerate (R01518, EC 5.4.2.11). Catalysed by 2,3-bisphosphoglycerate-dependent phosphoglycerate mutase: KUF55_02155.
* alpha-D-Glucose 6-phosphate <=> beta-D-Fructose 6-phosphate (R02740, EC 5.3.1.9). Catalysed by glucose-6-phosphate isomerase: KUF55_07570.
* Toluate <=> cis-1,2-Dihydroxy-4-methylcyclohexa-3,5-diene-1-carboxylate. Toluate + Oxygen + NADPH + H+ <=> cis-1,2-Dihydroxy-4-methylcyclohexa-3,5-diene-1-carboxylate + NADP+ (R05291, EC 1.14.12.-). Catalysed by benzoate/toluate 1,2-dioxygenase subunit alpha: benA; benzoate/toluate 1,2-dioxygenase subunit beta: benB; benzoate/toluate 1,2-dioxygenase reductase component: KUF55_15620.
* cis-1,2-Dihydroxy-4-methylcyclohexa-3,5-diene-1-carboxylate <=> 4-Methylcatechol. cis-1,2-Dihydroxy-4-methylcyclohexa-3,5-diene-1-carboxylate + NADP+ <=> 4-Methylcatechol + CO2 + NADPH + H+ (R05293, EC 1.3.1.67). Catalysed by dihydroxycyclohexadiene carboxylate dehydrogenase: KUF55_15625.
* Benzene-1,2,4-triol <=> 2-Maleylacetate. Benzene-1,2,4-triol + Oxygen <=> 2-Maleylacetate (R03891, EC 1.13.11.37). Catalysed by hydroxyquinol 1,2-dioxygenase: KUF55_02765.
* Benzene-1,2,4-triol <=> 3-Hydroxy-cis,cis-muconate. Benzene-1,2,4-triol + Oxygen <=> 3-Hydroxy-cis,cis-muconate (R04061, EC 1.13.11.37). Catalysed by hydroxyquinol 1,2-dioxygenase: KUF55_02765.
* Maleylpyruvate <=> 3-Fumarylpyruvate (R03868, EC 5.2.1.4). Catalysed by maleylpyruvate isomerase: KUF55_05885, KUF55_18040.
* 3-Fumarylpyruvate <=> Fumarate + Pyruvate. 3-Fumarylpyruvate + H2O <=> Fumarate + Pyruvate (R01085, EC 3.7.1.5). Catalysed by acylpyruvate hydrolase: KUF55_15390.
* Phenol <=> Catechol. Phenol + Oxygen + NADPH + H+ <=> Catechol + NADP+ + H2O (R00815, EC 1.14.13.7). Catalysed by phenol 2-monooxygenase (NADPH): KUF55_01215, KUF55_17420.
* 3,4-Dihydroxybenzoate <=> 3-Carboxy-cis,cis-muconate. 3,4-Dihydroxybenzoate + Oxygen <=> 3-Carboxy-cis,cis-muconate (R01631, EC 1.13.11.3). Catalysed by protocatechuate 3,4-dioxygenase, alpha subunit: pcaG (KUF55_17255); protocatechuate 3,4-dioxygenase, beta subunit: pcaH (KUF55_17250).
* 4-Hydroxybenzoate <=> 3,4-Dihydroxybenzoate. 4-Hydroxybenzoate + Oxygen + NADPH + H+ <=> 3,4-Dihydroxybenzoate + NADP+ + H2O (R01298, EC 1.14.13.2). Catalysed by p-hydroxybenzoate 3-monooxygenase: KUF55_17245.
* Benzoate <=> (1R,6S)-1,6-Dihydroxycyclohexa-2,4-diene-1-carboxylate. Benzoate + NADPH + H+ + Oxygen <=> (1R,6S)-1,6-Dihydroxycyclohexa-2,4-diene-1-carboxylate + NADP+ (R05622, EC 1.14.12.10). Catalysed by benzoate/toluate 1,2-dioxygenase subunit alpha: benA; benzoate/toluate 1,2-dioxygenase subunit beta: benB; benzoate/toluate 1,2-dioxygenase reductase component: KUF55_15620.
* 2,3-Dihydroxytoluene <=> 2-Hydroxy-6-keto-2,4-heptadienoate. 2,3-Dihydroxytoluene + Oxygen <=> 2-Hydroxy-6-keto-2,4-heptadienoate (R04089, EC 1.13.11.2). Catalysed by catechol 2,3-dioxygenase: KUF55_10240, KUF55_16235.
* Formaldehyde <=> Formate. Formaldehyde + NAD+ + H2O <=> Formate + NADH + H+ (R00604, EC 1.2.1.46). Catalysed by glutathione-independent formaldehyde dehydrogenase: fdhA (KUF55_01300).
* 3-Cresol <=> 2,3-Dihydroxytoluene. 3-Cresol + Oxygen + NADPH + H+ <=> 2,3-Dihydroxytoluene + NADP+ + H2O (R03566, EC 1.14.13.7). Catalysed by phenol 2-monooxygenase (NADPH): KUF55_01215, KUF55_17420.
* 3-Hydroxybenzaldehyde <=> 3-Hydroxybenzoate. 3-Hydroxybenzaldehyde + NAD+ + H2O <=> 3-Hydroxybenzoate + NADH + H+ (R07667, EC 1.2.1.28). Catalysed by benzaldehyde dehydrogenase (NAD): KUF55_01465.
* 4-Cresol <=> 4-Hydroxybenzaldehyde. 4-Cresol + 4 Oxidized azurin + H2O <=> 4-Hydroxybenzaldehyde + 4 Reduced azurin + 4 H+ (R02675, EC 1.17.9.1). Catalysed by 4-cresol dehydrogenase (hydroxylating) flavoprotein subunit: KUF55_15815.
* 4-Hydroxybenzaldehyde <=> 4-Hydroxybenzoate. 4-Hydroxybenzaldehyde + NAD+ + H2O <=> 4-Hydroxybenzoate + NADH + H+ (R01293, EC 1.2.1.28). Catalysed by benzaldehyde dehydrogenase (NAD): KUF55_01465.
* D-Gluconic acid <=> 6-Phospho-D-gluconate. ATP + D-Gluconic acid <=> ADP + 6-Phospho-D-gluconate (R01737, EC 2.7.1.12). Catalysed by gluconokinase: KUF55_00930, KUF55_05445, KUF55_09920.
* L-Aspartate 4-semialdehyde <=> (2S,4S)-4-Hydroxy-2,3,4,5-tetrahydrodipicolinate. L-Aspartate 4-semialdehyde + Pyruvate <=> (2S,4S)-4-Hydroxy-2,3,4,5-tetrahydrodipicolinate + H2O (R10147, EC 4.3.3.7). Catalysed by 4-hydroxy-tetrahydrodipicolinate synthase: dapA (KUF55_05455), KUF55_14710, KUF55_15860.
* 2-Oxohept-3-enedioate <=> 2,4-Dihydroxyhept-2-enedioate. 2-Oxohept-3-enedioate + H2O <=> 2,4-Dihydroxyhept-2-enedioate (R04132, EC 4.2.1.-). Catalysed by 2-oxo-hept-3-ene-1,7-dioate hydratase: hpaH (KUF55_03350).
* 3-Oxopimeloyl-CoA <=> Glutaryl-CoA. 3-Oxopimeloyl-CoA + CoA <=> Glutaryl-CoA + Acetyl-CoA (R05586, EC 2.3.1.16). Catalysed by acetyl-CoA acyltransferase: KUF55_07020, KUF55_17805.
* Xanthine <=> Urate. Xanthine + NAD+ + H2O <=> Urate + NADH + H+ (R02103, EC 1.17.1.4). Catalysed by xanthine dehydrogenase small subunit: KUF55_03085; xanthine dehydrogenase large subunit: xdhB (KUF55_03090).
* Urate <=> 5-Hydroxyisourate. Urate + Oxygen + H2O <=> 5-Hydroxyisourate + Hydrogen peroxide (R02106, EC 1.7.3.3). Catalysed by urate oxidase: pucL (KUF55_18075).
* 5-Hydroxyisourate <=> 5-Hydroxy-2-oxo-4-ureido-2,5-dihydro-1H-imidazole-5-carboxylate. 5-Hydroxyisourate + H2O <=> 5-Hydroxy-2-oxo-4-ureido-2,5-dihydro-1H-imidazole-5-carboxylate (R06601, EC 3.5.2.17). Catalysed by 5-hydroxyisourate hydrolase: uraH (KUF55_18080).
* 5-Hydroxy-2-oxo-4-ureido-2,5-dihydro-1H-imidazole-5-carboxylate <=> (S)-Allantoin. 5-Hydroxy-2-oxo-4-ureido-2,5-dihydro-1H-imidazole-5-carboxylate <=> (S)-Allantoin + CO2 (R06604, EC 4.1.1.97). Catalysed by 2-oxo-4-hydroxy-4-carboxy-5-ureidoimidazoline decarboxylase: uraD (KUF55_18085).
* (S)-Allantoin <=> Allantoate. (S)-Allantoin + H2O <=> Allantoate (R02425, EC 3.5.2.5). Catalysed by allantoinase: allB (KUF55_17690).
* Urea <=> HCO3- + Ammonia. Urea + 2 H2O <=> HCO3- + 2 Ammonia (R13420, EC 3.5.1.5). Catalysed by urease subunit alpha: ureC (KUF55_00860); urease subunit beta: KUF55_00855; urease subunit gamma: KUF55_00850.
* Ammonia <=> L-Glutamine. ATP + L-Glutamate + Ammonia <=> ADP + Orthophosphate + L-Glutamine (R00253, EC 6.3.1.2). Catalysed by glutamine synthetase: glnA (KUF55_06690), glnA (KUF55_06705).
* (S)-Ureidoglycine <=> (S)-Ureidoglycolate. (S)-Ureidoglycine + H2O <=> (S)-Ureidoglycolate + Ammonia (R05554, EC 3.5.3.26). Catalysed by (S)-ureidoglycine aminohydrolase: KUF55_18045.
* (S)-Allantoin <=> (R)(-)-Allantoin (R03925, EC 5.1.99.3). Catalysed by allantoin racemase: KUF55_17720.
* 1,3,7-Trimethyluric acid <=> 3,6,8-Trimethylallantoin. 1,3,7-Trimethyluric acid + Oxygen + 2 H2O <=> 3,6,8-Trimethylallantoin + CO2 + Hydrogen peroxide (R07981, EC 1.7.3.3). Catalysed by urate oxidase: pucL.
* Acrylic acid <=> Propenoyl-CoA. Acetyl-CoA + Acrylic acid <=> Acetate + Propenoyl-CoA (R05509, EC 2.8.3.12). Catalysed by glutaconate CoA-transferase, subunit A: KUF55_17785.
* Acrylic acid <=> Acrylamide. Acrylic acid + Ammonia <=> Acrylamide + H2O (R05551, EC 3.5.1.4). Catalysed by amidase: KUF55_00290, KUF55_07240.
* O-Succinyl-L-homoserine + Hydrogen sulfide <=> L-Homocysteine + Succinate (R01288, EC 2.5.1.48). Catalysed by cystathionine gamma-synthase: KUF55_02130, KUF55_03475, KUF55_12640.
* 3-Oxoadipate <=> 2-Maleylacetate. 3-Oxoadipate + NAD+ <=> 2-Maleylacetate + NADH + H+ (R02988, EC 1.3.1.32). Catalysed by maleylacetate reductase: KUF55_02755, KUF55_15775.
* 3-Oxoadipate <=> 2-Maleylacetate. 3-Oxoadipate + NADP+ <=> 2-Maleylacetate + NADPH + H+ (R02989, EC 1.3.1.32). Catalysed by maleylacetate reductase: KUF55_02755, KUF55_15775.
* 3-Oxoadipate <=> 3-Oxoadipyl-CoA. Succinyl-CoA + 3-Oxoadipate <=> Succinate + 3-Oxoadipyl-CoA (R02990, EC 2.8.3.6). Catalysed by 3-oxoadipate CoA-transferase, alpha subunit: KUF55_17120; 3-oxoadipate CoA-transferase, beta subunit: KUF55_17115.
* Thiosulfate <=> Sulfite. Thiosulfate + Cyanide ion <=> Sulfite + Thiocyanate (R01931, EC 2.8.1.1). Catalysed by thiosulfate/3-mercaptopyruvate sulfurtransferase: KUF55_07070, KUF55_11415.
* D-Glucose 1-phosphate <=> UDP-glucose. UTP + D-Glucose 1-phosphate <=> Diphosphate + UDP-glucose (R00289, EC 2.7.7.9). Catalysed by UTP--glucose-1-phosphate uridylyltransferase: galU (KUF55_10430).
* UDP-glucose <=> UDP-glucuronate. UDP-glucose + H2O + 2 NAD+ <=> UDP-glucuronate + 2 NADH + 2 H+ (R00286, EC 1.1.1.22). Catalysed by UDPglucose 6-dehydrogenase: KUF55_12170, KUF55_14435.
* O-Phospho-L-serine <=> L-Serine. O-Phospho-L-serine + H2O <=> L-Serine + Orthophosphate (R00582, EC 3.1.3.3). Catalysed by phosphoserine phosphatase: serB (KUF55_09715).
* Ethanol <=> Acetaldehyde. Ethanol + NADP+ <=> Acetaldehyde + NADPH + H+ (R00746, EC 1.1.1.2). Catalysed by alcohol dehydrogenase (NADP+): KUF55_18390.
* Ethanol <=> Acetaldehyde. Ethanol + NAD+ <=> Acetaldehyde + NADH + H+ (R00754, EC 1.1.1.1). Catalysed by alcohol dehydrogenase, propanol-preferring: KUF55_17085, adhP (KUF55_17465).
* D-Fructose 1-phosphate <=> Glycerone phosphate. D-Fructose 1-phosphate <=> Glycerone phosphate + D-Glyceraldehyde (R02568, EC 4.1.2.13). Catalysed by fructose-bisphosphate aldolase, class II: fbaA, KUF55_04515.
* alpha-D-Glucose <=> beta-D-Glucose (R01602, EC 5.1.3.3). Catalysed by aldose 1-epimerase: KUF55_07320.
* beta-D-Glucose <=> beta-D-Glucose 6-phosphate. ATP + beta-D-Glucose <=> ADP + beta-D-Glucose 6-phosphate (R01600, EC 2.7.1.2). Catalysed by glucokinase: KUF55_02630, KUF55_04505, KUF55_14705.
* beta-D-Glucose <=> beta-D-Glucose 6-phosphate. Polyphosphate + beta-D-Glucose <=> Polyphosphate + beta-D-Glucose 6-phosphate (R02187, EC 2.7.1.63). Catalysed by polyphosphate glucokinase: KUF55_06670.
* alpha-D-Glucose <=> alpha-D-Glucose 6-phosphate. ATP + alpha-D-Glucose <=> ADP + alpha-D-Glucose 6-phosphate (R01786, EC 2.7.1.2). Catalysed by glucokinase: KUF55_02630, KUF55_04505, KUF55_14705.
* alpha-D-Glucose <=> alpha-D-Glucose 6-phosphate. Polyphosphate + alpha-D-Glucose <=> Polyphosphate + alpha-D-Glucose 6-phosphate (R02189, EC 2.7.1.63). Catalysed by polyphosphate glucokinase: KUF55_06670.
* D-Glucose 1-phosphate <=> alpha-D-Glucose 6-phosphate (R00959, EC 5.4.2.2). Catalysed by phosphoglucomutase: pgm (KUF55_00255).
* Butanal <=> Butanoyl-CoA. Butanal + CoA + NAD+ <=> Butanoyl-CoA + NADH + H+ (R01172, EC 1.2.1.10). Catalysed by acetaldehyde dehydrogenase: KUF55_17735.
* myo-Inositol <=> 2,4,6/3,5-Pentahydroxycyclohexanone. myo-Inositol + NAD+ <=> 2,4,6/3,5-Pentahydroxycyclohexanone + NADH + H+ (R01183, EC 1.1.1.18). Catalysed by myo-inositol 2-dehydrogenase / D-chiro-inositol 1-dehydrogenase: KUF55_02675, KUF55_02700, iolG (KUF55_02720), KUF55_02820.
* 2,4,6/3,5-Pentahydroxycyclohexanone <=> 3D-3,5/4-Trihydroxycyclohexane-1,2-dione. 2,4,6/3,5-Pentahydroxycyclohexanone <=> 3D-3,5/4-Trihydroxycyclohexane-1,2-dione + H2O (R02782, EC 4.2.1.44). Catalysed by inosose dehydratase: KUF55_02670, KUF55_02825.
* 3D-3,5/4-Trihydroxycyclohexane-1,2-dione <=> 5-Deoxy-D-glucuronate. 3D-3,5/4-Trihydroxycyclohexane-1,2-dione + H2O <=> 5-Deoxy-D-glucuronate (R08603, EC 3.7.1.22). Catalysed by 3D-(3,5/4)-trihydroxycyclohexane-1,2-dione acylhydrolase (decyclizing): iolD (KUF55_02660).
* 5-Deoxy-D-glucuronate <=> 2-Deoxy-5-keto-D-gluconic acid (R08503, EC 5.3.1.30). Catalysed by 5-deoxy-glucuronate isomerase: iolB (KUF55_02770).
* 2-Deoxy-5-keto-D-gluconic acid <=> 2-Deoxy-5-keto-D-gluconic acid 6-phosphate. 2-Deoxy-5-keto-D-gluconic acid + ATP <=> 2-Deoxy-5-keto-D-gluconic acid 6-phosphate + ADP (R05661, EC 2.7.1.92). Catalysed by 5-dehydro-2-deoxygluconokinase: iolC (KUF55_02650).
* (25S)-3-Oxocholest-4-en-26-oyl-CoA <=> 3-Oxocholest-4,24-dien-26-oyl-CoA. (25S)-3-Oxocholest-4-en-26-oyl-CoA + Acceptor <=> 3-Oxocholest-4,24-dien-26-oyl-CoA + Reduced acceptor (R13463, EC 1.3.99.-). Catalysed by 3-oxocholest-4-en-26-oyl-CoA dehydrogenase alpha subunit: KUF55_16650; 3-oxocholest-4-en-26-oyl-CoA dehydrogenase beta subunit: KUF55_16645.
